Pentose and glucuronate interconversions in Listeria monocytogenes serotype 1/2a str. 02-5993
Subsystem of 1196180.3 (emmamglass/PATHGENN), a genome-scale metabolic model of Listeria monocytogenes serotype 1/2a str. 02-5993. It holds 8 reactions and 10 genes.
The model file names no subsystems; reactions are grouped by the subsystem or pathway that their identifiers have in BiGG, VMH, KEGG or MetaCyc, so a group may be only a fragment of its pathway.
Gene identifiers with a prefix, such as lmo:lmo2663, appear to be sequence matches in KEGG and can belong to other species.

- Xylitol + NAD ⇌ D-Lyxulose + NADH + H+ in the cytosol. 2,3-cis-polyol(DPN) dehydrogenase (C3-5) (EC 1.1.1.9), encoded by lmo:lmo2663 or lmn:LM5578_0529 or lmn:LM5578_0196.
- Ribitol 5-phosphate + CTP ⇌ CDP-ribitol + PPi in the cytosol. CTP:D-ribitol-5-phosphate cytidylyltransferase (EC 2.7.7.40), encoded by lmo:lmo1086.
- L-ribulose-5-phosphate ⇌ L-Xylulose 5-phosphate in the cytosol. Ribulose Phosphate 3 Epimerase (EC 5.-.-.-, 5.1.3.1, 5.1.3.22), encoded by src:M271_39285.
- UTP + Glucose-1-phosphate ⇌ PPi + UDP-glucose in the cytosol. GALU (EC 2.7.7.9), encoded by lmo:lmo1078.
- beta-D-Xylose + NADP ⇌ D-Xylonolactone + NADPH + H+ in the cytosol. D-xylose:NADP+ 1-oxidoreductase (EC 1.1.1.179), encoded by ppeo:ABE82_04575.
- NADP + Ribitol 5-phosphate ⇌ NADPH + H+ + D-Ribulose5-phosphate in the cytosol. D-Ribitol-5-phosphate:NADP+ 2-oxidoreductase (EC 1.1.1.137, 1.1.1.405), encoded by lmo:lmo1087.
- L-Lyxulose + ATP ⇌ ADP + H+ + L-Xylulose 1-phosphate in the cytosol. Atp:L-Xylulose 1-Phosphotransferase (EC 2.7.1.5), encoded by lmn:LM5578_0009.
- L-Xylulose 1-phosphate ⇌ Glycolaldehyde + Glycerone-phosphate in the cytosol. L-Xylulose 1-Phosphate Glycolaldehyde-Lyase (Glycerone-Phosphate-Forming) (EC 4.1.2.19), encoded by lmn:LM5578_0011.